A KEGG organism pathway
Organism: Rasiella rasia (Prokaryotes > Bacteria > Bacteroidota > Rasiella)
Derived from the reference map by orthology, which does not show that the pathway is active here.
Only part of this genome's gene assignments is listed here.

Reaction sequence 1
Step 1: Oxaloacetate + Acetyl-CoA => Citrate. Citrate + CoA <=> Acetyl-CoA + H2O + Oxaloacetate (R00351, EC 2.3.3.1). Catalysed by citrate synthase: G5B37_06380.
Step 2: Citrate => Isocitrate. Citrate <=> cis-Aconitate + H2O (R01325, EC 4.2.1.3). Catalysed by aconitate hydratase: G5B37_04800. Then: Isocitrate <=> cis-Aconitate + H2O (R01900, EC 4.2.1.3). Catalysed by aconitate hydratase: G5B37_04800. Alternatively: Citrate <=> Isocitrate (R01324, EC 4.2.1.3). Catalysed by aconitate hydratase: G5B37_04800.
Step 3: Isocitrate => 2-Oxoglutarate. Isocitrate + NADP+ <=> Oxalosuccinate + NADPH + H+ (R01899, EC 1.1.1.42). Catalysed by isocitrate dehydrogenase: G5B37_14285. Then: Oxalosuccinate <=> 2-Oxoglutarate + CO2 (R00268, EC 1.1.1.42). Catalysed by isocitrate dehydrogenase: G5B37_14285. Alternatively: Isocitrate + NADP+ <=> 2-Oxoglutarate + CO2 + NADPH + H+ (R00267, EC 1.1.1.42). Catalysed by isocitrate dehydrogenase: G5B37_14285.

Further reactions
  N-Acetyl-L-glutamate 5-semialdehyde => N-Acetylornithine. N-Acetylornithine + 2-Oxoglutarate <=> N-Acetyl-L-glutamate 5-semialdehyde + L-Glutamate (R02283, EC 2.6.1.11). Catalysed by acetylornithine/N-succinyldiaminopimelate aminotransferase: G5B37_00040.
  2-Oxoglutarate => Succinyl-CoA. 2-Oxoglutarate + CoA + NAD+ <=> Succinyl-CoA + CO2 + NADH + H+ (R08549, EC 1.2.1.105). Catalysed by 2-oxoglutarate dehydrogenase E1 component: G5B37_08925; dihydrolipoyl dehydrogenase: lpdA (G5B37_02890), lpdA (G5B37_04545); 2-oxoglutarate dehydrogenase E2 component (dihydrolipoamide succinyltransferase): G5B37_05340, odhB (G5B37_08920), G5B37_12045.
  2-Oxoadipate => Glutaryl-CoA. 2-Oxoadipate + CoA + NAD+ <=> Glutaryl-CoA + CO2 + NADH + H+ (R01933, EC 1.2.1.-). Catalysed by dihydrolipoyl dehydrogenase: lpdA; 2-oxoglutarate dehydrogenase E2 component (dihydrolipoamide succinyltransferase): G5B37_05340, odhB, G5B37_12045.
  Pyruvate => Acetyl-CoA. Pyruvate + CoA + NAD+ <=> Acetyl-CoA + CO2 + NADH + H+ (R00209, EC 1.2.1.104). Catalysed by pyruvate dehydrogenase E1 component subunit alpha: pdhA (G5B37_12385); pyruvate dehydrogenase E1 component subunit beta: G5B37_11880; dihydrolipoyl dehydrogenase: lpdA; pyruvate dehydrogenase E2 component (dihydrolipoyllysine-residue acetyltransferase): G5B37_12390.
  3-Methyl-2-oxobutanoic acid => 2-Methylpropanoyl-CoA. 3-Methyl-2-oxobutanoic acid + CoA + NAD+ <=> 2-Methylpropanoyl-CoA + CO2 + NADH + H+ (R01210, EC 1.2.1.25). Catalysed by dihydrolipoyl dehydrogenase: lpdA.
  (S)-3-Methyl-2-oxopentanoic acid => (S)-2-Methylbutanoyl-CoA. (S)-3-Methyl-2-oxopentanoic acid + CoA + NAD+ <=> (S)-2-Methylbutanoyl-CoA + CO2 + NADH + H+ (R03171, EC 1.2.1.25). Catalysed by dihydrolipoyl dehydrogenase: lpdA.
  4-Methyl-2-oxopentanoate => 3-Methylbutanoyl-CoA. 4-Methyl-2-oxopentanoate + CoA + NAD+ <=> 3-Methylbutanoyl-CoA + CO2 + NADH + H+ (R01651, EC 1.2.1.25). Catalysed by dihydrolipoyl dehydrogenase: lpdA.

This pathway is 2-Oxocarboxylic acid metabolism - Rasiella rasia.
KEGG pathway mgel01210
Class: Pathway map

Modules complete in this genome
  Citrate cycle, first carbon oxidation, oxaloacetate => 2-oxoglutarate (M00010)
  Citrate cycle, second carbon oxidation, 2-oxoglutarate => oxaloacetate (M00011)
  Pyruvate oxidation, pyruvate => acetyl-CoA (M00307)
